Histidine metabolism in an organism or community that the file does not name
Subsystem of SRR9274610.asm1 (Gibbons-Lab/2021_microbiome_course_data), a genome-scale metabolic model of an organism or community that the file does not name. It holds 18 reactions and 17 genes.
The model file names no subsystems; reactions are grouped by the subsystem or pathway that their identifiers have in BiGG, VMH, KEGG or MetaCyc, so a group may be only a fragment of its pathway.

1. N Formyl L glutamate amidohydrolase
   N-Formyl-L-glutamate + H2O -> Formate + L-Glutamate + H+  (cytosol)

2. Histidinol-phosphate transaminase, EC 2.6.1.9
   L-Glutamate + 3-(Imidazol-4-yl)-2-oxopropyl phosphate -> 2-Oxoglutarate + L-Histidinol phosphate  (cytosol)
   Genes: k141_51_180 or k141_95_24 or (k141_106_54 and k141_95_24)
   Rhea 23744, 23745; KEGG R03243; MetaNetX MNXR95852

3. Histidinol-phosphatase, EC 3.1.3.15
   H2O + L-Histidinol phosphate -> L-Histidinol + Phosphate  (cytosol)
   Genes: k141_44_34 or k141_51_181
   Rhea 14465, 14466; KEGG R03013; MetaNetX MNXR100642

4. Histidinol dehydrogenase, cytosol, EC 1.1.1.23
   H2O + L-Histidinol + 2 Nicotinamide adenine dinucleotide -> 3 H+ + L-Histidine + 2 Nicotinamide adenine dinucleotide - reduced  (cytosol)
   Genes: k141_51_179
   Rhea 20641, 20642; KEGG R01158; MetaNetX MNXR100587

5. Histidase r, EC 4.3.1.3
   L-Histidine -> Ammonium + Urocanate  (cytosol)
   Genes: k141_166_81 or k141_39_1
   Rhea 21232, 21233; KEGG R01168; MetaNetX MNXR100639

6. Urocanase, EC 4.2.1.49
   H2O + Urocanate -> 4-Imidazolone-5-propanoate  (cytosol)
   Genes: k141_166_77
   Rhea 13101, 13102; KEGG R02914; MetaNetX MNXR105150

7. Imidazolonepropionase, EC 3.5.2.7
   4-Imidazolone-5-propanoate + H2O -> N-Formimidoyl-L-glutamate  (cytosol)
   Genes: k141_166_79
   Rhea 23660, 23661; KEGG R02288; MetaNetX MNXR100896

8. Formimidoyltransferase cyclodeaminase, EC 2.1.2.5, 4.3.1.4
   N-Formimidoyl-L-glutamate + 5,6,7,8-Tetrahydrofolate -> 5-Formiminotetrahydrofolate + L-Glutamate  (cytosol)
   Genes: k141_166_78
   Rhea 15097, 15098; KEGG R02287; MetaNetX MNXR100281

9. Histidinol dehydrogenase, EC 1.1.1.23
   H2O + L-Histidinol + 2 Nicotinamide adenine dinucleotide -> 3 H+ + L-Histidine + 2 Nicotinamide adenine dinucleotide - reduced  (cytosol)
   Genes: k141_51_179
   Rhea 20641, 20642; KEGG R01158; MetaNetX MNXR100587

10. Histidinol dehydrogenase step (Histidinal forming)
   L-Histidinol + Nicotinamide adenine dinucleotide <-> H+ + L-histidinal + Nicotinamide adenine dinucleotide - reduced  (cytosol)
   Genes: k141_51_179

11. Histidinol dehydrogenase (histidine forming)
   H2O + L-histidinal + Nicotinamide adenine dinucleotide -> 2 H+ + L-Histidine + Nicotinamide adenine dinucleotide - reduced  (cytosol)
   Genes: k141_51_179

12. Phosphoribosylpyrophosphate synthetase, EC 2.7.6.1
   ATP + Alpha-D-Ribose 5-phosphate <-> AMP + H+ + 5-Phospho-alpha-D-ribose 1-diphosphate  (cytosol)
   Genes: k141_125_141
   MetaNetX MNXR103215

13. ATP phosphoribosyltransferase, EC 2.4.2.17
   ATP + 5-Phospho-alpha-D-ribose 1-diphosphate -> Diphosphate + 1-(5-Phosphoribosyl)-ATP  (cytosol)
   Genes: k141_51_178
   Rhea 18473, 18474; KEGG R01071; MetaNetX MNXR96132

14. Phosphoribosyl-ATP pyrophosphatase, EC 3.6.1.31
   H2O + 1-(5-Phosphoribosyl)-ATP -> H+ + Diphosphate + 1-(5-Phosphoribosyl)-AMP  (cytosol)
   Genes: k141_177_107 or k141_51_179 or k141_95_21
   Rhea 22828, 22829; KEGG R04035; MetaNetX MNXR103155

15. Phosphoribosyl-AMP cyclohydrolase, EC 3.5.4.19
   H2O + 1-(5-Phosphoribosyl)-AMP -> 1-(5-Phosphoribosyl)-5-[(5-phosphoribosylamino)methylideneamino]imidazole-4-carboxamide  (cytosol)
   Genes: k141_51_179 or k141_95_21
   Rhea 20049, 20050; KEGG R04037; MetaNetX MNXR103154

16. 1-(5-phosphoribosyl)-5-[(5-phosphoribosylamino)methylideneamino)imidazole-4-carboxamide isomerase, EC 5.3.1.16
   1-(5-Phosphoribosyl)-5-[(5-phosphoribosylamino)methylideneamino]imidazole-4-carboxamide <-> 5-[(5-phospho-1-deoxyribulos-1-ylamino)methylideneamino]-1-(5-phosphoribosyl)imidazole-4-carboxamide  (cytosol)
   Genes: k141_95_23
   Rhea 15469, 15470; KEGG R04640; MetaNetX MNXR103169

17. Imidazole-glycerol-3-phosphate synthase, EC 2.4.2.-, 4.1.3.-
   L-Glutamine + 5-[(5-phospho-1-deoxyribulos-1-ylamino)methylideneamino]-1-(5-phosphoribosyl)imidazole-4-carboxamide -> 5-Amino-1-(5-Phospho-D-ribosyl)imidazole-4-carboxamide + D-erythro-1-(Imidazol-4-yl)glycerol 3-phosphate + L-Glutamate + H+  (cytosol)
   Genes: k141_95_22 or k141_95_24 or (k141_95_22 and k141_95_24)
   Rhea 24793, 24794; KEGG R04558; MetaNetX MNXR100811

18. Imidazoleglycerol-phosphate dehydratase, EC 4.2.1.19
   D-erythro-1-(Imidazol-4-yl)glycerol 3-phosphate -> H2O + 3-(Imidazol-4-yl)-2-oxopropyl phosphate  (cytosol)
   Genes: k141_51_181
   Rhea 11040, 11041; KEGG R03457; MetaNetX MNXR100813

Genes: k141_51_178, k141_166_78, k141_51_179, k141_166_81, k141_39_1, k141_44_34, k141_51_181, k141_51_180, k141_95_24, k141_106_54, k141_95_22, k141_166_79, k141_95_21, k141_177_107, k141_95_23, k141_125_141, k141_166_77